Purine metabolism in Homo sapiens
Subsystem of blankName (saracardoso/Metabolic_Models), a genome-scale metabolic model of Homo sapiens. It holds 104 reactions and 138 genes.

- ADP + H2O → AMP + H+ + Pi in the cytosol. MAR03998 (EC 3.6.1.5, 3.6.1.6), encoded by ENTPD2 or ENTPD1 or ENTPD3 or CANT1 or ENTPD5 or ENTPD8 or ENTPD4 or ENTPD6. PMID 11278936. Closed in the default model.
- ATP → cAMP + PPi in the cytosol. MAR04000 (EC 4.6.1.1, 4.6.1.2), encoded by (GUCY1B1 and GUCY1A1) or GUCY2C or ADCY2 or GUCY2F or ADCY7 or ADCY4 or GUCY2D or ADCY3 or ADCY10 or GUCY1A2 or ADCY8 or NPR2 or ADCY9 or ADCY1 or NPR1 or ADCY5 or ADCY6. PMID 10966920, 15659711.
- cAMP + H2O → AMP + H+ in the cytosol. MAR04014 (EC 3.1.4.17), encoded by PDE4A or PDE8A or PDE6C or PDE4C or PDE10A or PDE8B or PDE4D or PDE1A or PDE1B or PDE11A or PDE6A or PDE6B or IL18BP or PDE5A or PDE6H or PDE3B or PDE1C or PDE6D or PDE9A or PDE7B or PDE3A or PDE4B or PDE6G or PDE2A or PDE7A. PMID 10441464, 11368177, 14604994, 17324123, 3007144. Closed in the default model.
- 2 ADP → AMP + ATP in the cytosol. MAR04002 (EC 2.7.4.3), encoded by AK2 or AK6 or AK1 or AK7 or AK3 or AK5 or AK9 or AK4 or AK8 or TAF9. PMID 16798851, 1969292, 211388, 6182143, 6244157. Closed in the default model.
- 2 ADP → AMP + ATP in the mitochondria. MAR04004 (EC 2.7.4.3), encoded by AK2 or AK6 or AK1 or AK7 or AK3 or AK5 or AK9 or AK4 or AK8 or TAF9. PMID 16798851, 1969292, 211388, 6182143, 6244157. Closed in the default model.
- AMP + H2O → adenosine + Pi in the cytosol. MAR04010 (EC 3.1.3.5), encoded by ACP3 or NT5C2 or NT5C1A or NT5C3A or NT5C or NT5E or NT5C3B or RBAK or NT5C1B or NT5M or NT5C1B-RDH14. PMID 1550832. Closed in the default model.
- adenosine + ATP → ADP + AMP + H+ in the cytosol. MAR04012 (EC 2.7.1.20, 2.7.1.74), encoded by ADK or DCK. PMID 132087, 3030413, 6315069.
- adenosine + H2O → inosine + NH3 in the cytosol. MAR04481 (EC 3.5.4.4), encoded by ADA2 or ADA. PMID 15016824.
- inosine + Pi ⇌ hypoxanthine + ribose-1-phosphate in the cytosol. MAR04574 (EC 2.4.2.1), encoded by PNP. PMID 2301, 37803.
- H2O + hypoxanthine + NAD+ → H+ + NADH + xanthine in the cytosol. MAR04519 (EC 1.17.1.4), encoded by XDH. PMID 2713424, 8248161. Closed in the default model.
- H2O + NAD+ + xanthine → H+ + NADH + urate in the cytosol. MAR04646 (EC 1.17.1.4), encoded by XDH. PMID 11246119, 12632927. Closed in the default model.
- H2O2 + urate → alloxan + 2 H+ + urea in the cytosol. MAR06602 (EC 1.11.1.7), encoded by PRDX6 or EPX or PXDN or PXDNL or LPO. PMID 10600166. Closed in the default model.
- H2O + O2 + urate ⇌ 5-hydroxyisourate + H2O2 in the cytosol. MAR06611 (EC 1.7.3.3), no gene assigned.
- 5-hydroxyisourate + H2O → allantoin + CO2 in the cytosol. MAR06610, no gene assigned. PMID 8248161, 11342423.
- urate → H+ + urate radical in the cytosol. RE2591C (EC 2.5.1.18), no gene assigned. PMID 8325534. Closed in the default model.
- H2O + urate radical → hydroxide + urate in the cytosol. MAR06605, no gene assigned. PMID 8325534. Closed in the default model.
- ascorbate + urate radical → monodehydroascorbate + urate in the cytosol. MAR06606, no gene assigned. PMID 8325534. Closed in the default model.
- H2O + urate radical → hydroxyl radical + urate in the cytosol. MAR06607, no gene assigned. Closed in the default model.
- H2O + O2 + xanthine → H2O2 + urate in the cytosol. MAR04649 (EC 1.17.3.2), encoded by XDH. PMID 16087479, 1643670, 16756494, 18600557, 8343533. Closed in the default model.
- Pi + xanthosine ⇌ ribose-1-phosphate + xanthine in the cytosol. MAR04663 (EC 2.4.2.1), encoded by PNP. PMID 2301, 37803.
- guanosine + Pi ⇌ guanine + ribose-1-phosphate in the cytosol. MAR04651 (EC 2.4.2.15, 2.4.2.1), encoded by PNP. PMID 2301, 37803.
- GMP + PPi ⇌ guanine + PRPP in the cytosol. MAR04452 (EC 2.4.2.8), encoded by HPRT1. PMID 15178494, 17081813, 7402756.
- guanine + H2O → NH3 + xanthine in the cytosol. MAR04518 (EC 3.5.4.3), encoded by GDA. PMID 10348987, 14342518, 16742482, 4821397, 4822729, 950009. Closed in the default model.
- PRPP + xanthine → PPi + xanthosine-5-phosphate in the cytosol. MAR04664 (EC 2.4.2.22), encoded by HPRT1. Closed in the default model.
- ATP + glutamine + H2O + xanthosine-5-phosphate → AMP + glutamate + GMP + 2 H+ + PPi in the cytosol. MAR04046 (EC 6.3.5.2), encoded by GMPS. PMID 3436958, 6260205, 8089153.
- ADP + GDP ⇌ ATP + GMP in the cytosol. MAR04020 (EC 2.7.4.8), encoded by GUK1. PMID 8663313.
- GMP + H+ + NADPH → IMP + NADP+ + NH3 in the cytosol. MAR04419 (EC 1.7.1.7), encoded by GMPR2 or GMPR. PMID 12009299, 12669231. Closed in the default model.
- FAICAR ⇌ H2O + IMP in the cytosol. MAR04038 (EC 3.5.4.10), encoded by ATIC. PMID 8567683, 9332377.
- H2O + IMP + NAD+ → H+ + NADH + xanthosine-5-phosphate in the cytosol. MAR04040 (EC 1.1.1.205), encoded by IMPDH1 or IMPDH2. PMID 4371273.
- ATP + NH3 + xanthosine-5-phosphate → AMP + GMP + H+ + PPi in the cytosol. MAR04453 (EC 6.3.4.1), encoded by GMPS. PMID 6260205, 6698284, 7559506, 7706277, 8089153.
- GMP + H2O → guanosine + Pi in the cytosol. MAR04449 (EC 3.1.3.5), encoded by ACP3 or NT5C2 or NT5C1A or NT5C3A or NT5C or NT5E or NT5C3B or RBAK or NT5C1B or NT5M or NT5C1B-RDH14. PMID 10899995. Closed in the default model.
- H2O + xanthosine-5-phosphate → Pi + xanthosine in the cytosol. MAR04705 (EC 3.1.3.5), encoded by ACP3 or NT5C2 or NT5C1A or NT5C3A or NT5C or NT5E or NT5C3B or RBAK or NT5C1B or NT5M or NT5C1B-RDH14. PMID 11690631, 17405878, 6284244, 7999131.
- aspartate + GTP + IMP → adenylosuccinate + GDP + 2 H+ + Pi in the cytosol. MAR04042 (EC 6.3.4.4), encoded by ADSS2 or ADSS1. PMID 1592113.
- AMP + fumarate ⇌ adenylosuccinate in the cytosol. MAR04412 (EC 4.3.2.2), encoded by TNRC6B or ADSL. PMID 1872474.
- H2O + IMP → inosine + Pi in the cytosol. MAR04417 (EC 3.1.3.5), encoded by ACP3 or NT5C2 or NT5C1A or NT5C3A or NT5C or NT5E or NT5C3B or RBAK or NT5C1B or NT5M or NT5C1B-RDH14. PMID 11690631, 7999131. Closed in the default model.
- ATP + inosine → ADP + H+ + IMP in the cytosol. Insosine Kinase, no gene assigned. Closed in the default model.
- IMP + PPi → hypoxanthine + PRPP in the cytosol. MAR04418 (EC 2.4.2.8), encoded by HPRT1. PMID 16861950. Closed in the default model.
- H2O + hypoxanthine + O2 → H2O2 + xanthine in the cytosol. MAR04520 (EC 1.17.3.2), encoded by XDH. PMID 11993848, 1643670, 3010873, 8343533. Closed in the default model.
- 2-deoxy-D-ribose-1-phosphate + hypoxanthine ⇌ deoxyinosine + Pi in the cytosol. MAR04709 (EC 2.4.2.1, 2.4.2.4), encoded by TYMP or PNP. PMID 2301, 37803.
- AMP + PPi ⇌ adenine + PRPP in the cytosol. MAR04085 (EC 2.4.2.7), encoded by APRT. PMID 6778226, 692402.
- 2-deoxy-D-ribose-1-phosphate + adenine ⇌ deoxyadenosine + Pi in the cytosol. MAR04695 (EC 2.4.2.1, 2.4.2.4), encoded by TYMP or PNP. PMID 2301, 37803.
- deoxyadenosine + H2O → deoxyinosine + NH3 in the cytosol. MAR04694 (EC 3.5.4.4), encoded by ADA2 or ADA. PMID 12381379, 4625871, 9388.
- adenine + H2O → hypoxanthine + NH3 in the cytosol. MAR09797, no gene assigned. Closed in the default model.
- glutamine + H2O + PRPP → 5-phosphoribosylamine + glutamate + PPi in the cytosol. MAR04406 (EC 2.4.2.14), encoded by PPAT. PMID 447621, 8380692.
- 5-phosphoribosylamine + ATP + glycine → ADP + GAR + H+ + Pi in the cytosol. MAR04799 (EC 6.3.4.13), encoded by GART. PMID 8299947.
- 2-deoxy-D-ribose-1-phosphate + guanine ⇌ deoxyguanosine + Pi in the cytosol. MAR04603 (EC 2.4.2.1, 2.4.2.4), encoded by TYMP or PNP. PMID 2301, 37803.
- ATP + deoxyguanosine → ADP + dGMP + H+ in the cytosol. MAR04600 (EC 2.7.1.113), encoded by DGUOK. PMID 15748706.
- dGMP + H2O → deoxyguanosine + Pi in the cytosol. MAR04602 (EC 3.1.3.5), encoded by ACP3 or NT5C2 or NT5C1A or NT5C3A or NT5C or NT5E or NT5C3B or RBAK or NT5C1B or NT5M or NT5C1B-RDH14. PMID 11690631, 17405878, 6284244, 7999131. Closed in the default model.
- ADP + dGDP ⇌ ATP + dGMP in the cytosol. MAR05353 (EC 2.7.4.8), encoded by GUK1. PMID 164875, 211390, 3024975, 4307347, 5552394.
- adenosine + GTP → AMP + GDP + H+ in the cytosol. Adenosine Kinase, no gene assigned. PMID 16816105, 17403938. Closed in the default model.
- adenosine + dGTP → AMP + dGDP + H+ in the cytosol. Adenosine Kinase, no gene assigned. PMID 16816105, 17403938. Closed in the default model.
- dGDP + H+ + PEP → dGTP + pyruvate in the cytosol. MAR04573 (EC 2.7.1.40), encoded by PKM or PKLR. PMID 1009117, 7154942.
- ADP + dGTP → ATP + dGDP in the cytosol. MAR04570 (EC 2.7.4.6), encoded by NME1-NME2 or NME3 or NME4 or NME5 or NME7 or NME6 or NME1 or NME2. PMID 11768308, 2546816, 2832402. Closed in the default model.
- AMP + H2O → adenosine + Pi in the extracellular. MAR04081 (EC 3.1.3.5), encoded by ACP3 or NT5C2 or NT5C1A or NT5C3A or NT5C or NT5E or NT5C3B or RBAK or NT5C1B or NT5M or NT5C1B-RDH14. PMID 1550832. Closed in the default model.
- adenosine + H2O → inosine + NH3 in the extracellular. MAR04482 (EC 3.5.4.4), encoded by ADA2 or ADA. PMID 15016824.
- AMP + H2O → adenosine + Pi in the mitochondria. MAR04082 (EC 3.1.3.5), encoded by ACP3 or NT5C2 or NT5C1A or NT5C3A or NT5C or NT5E or NT5C3B or RBAK or NT5C1B or NT5M or NT5C1B-RDH14. PMID 1550832. Closed in the default model.
- GTP → cGMP + PPi in the cytosol. MAR04022 (EC 4.6.1.1, 4.6.1.2), encoded by (GUCY1B1 and GUCY1A1) or GUCY2C or ADCY2 or GUCY2F or ADCY7 or ADCY4 or GUCY2D or ADCY3 or ADCY10 or GUCY1A2 or ADCY8 or NPR2 or ADCY9 or ADCY1 or NPR1 or ADCY5 or ADCY6. PMID 11952099.
- cGMP + H2O → GMP + H+ in the cytosol. MAR04048 (EC 3.1.4.17, 3.1.4.35), encoded by PDE4A or PDE8A or PDE6C or PDE4C or PDE10A or PDE8B or PDE4D or PDE1A or PDE1B or PDE11A or PDE6A or PDE6B or IL18BP or PDE5A or PDE6H or PDE3B or PDE1C or PDE6D or PDE9A or PDE7B or PDE3A or PDE4B or PDE6G or PDE2A or PDE7A. PMID 14604994. Closed in the default model.
- AMP + H2O → IMP + NH3 in the cytosol. MAR04080 (EC 3.5.4.17, 3.5.4.6), encoded by AMPD2 or AMPD1 or AMPD3. PMID 12482028, 7034783. Closed in the default model.
- AMP + PPi ⇌ adenine + PRPP in the extracellular. MAR04086 (EC 2.4.2.7), encoded by APRT. PMID 6778226, 692402.
- GDP + H2O → GMP + H+ + Pi in the extracellular. MAR04134 (EC 3.6.1.5, 3.6.1.6, 3.6.1.42), encoded by ENTPD2 or ENTPD1 or ENTPD3 or CANT1 or ENTPD5 or ENTPD8 or ENTPD4 or ENTPD6. PMID 8529670.
- GMP + H2O → guanosine + Pi in the extracellular. MAR04450 (EC 3.1.3.5), encoded by ACP3 or NT5C2 or NT5C1A or NT5C3A or NT5C or NT5E or NT5C3B or RBAK or NT5C1B or NT5M or NT5C1B-RDH14. PMID 10899995.
- ADP + GDP ⇌ ATP + GMP in the mitochondria. MAR04135 (EC 2.7.4.8), encoded by GUK1. PMID 8663313.
- ADP + GMP + H+ → ATP + guanosine in the mitochondria. MAR04451 (EC 2.7.1.73), no gene assigned.
- GTP + H2O → GMP + H+ + PPi in the cytosol. MAR04168 (EC 3.6.1.19, 3.6.1.8), encoded by ITPA. PMID 11278832, 4310599.
- GDP + H+ + PEP → GTP + pyruvate in the cytosol. MAR04171 (EC 2.7.1.40), encoded by PKM or PKLR. PMID 1009117, 7154942.
- H2O + ITP → H+ + IDP + Pi in the extracellular. MAR04290 (EC 3.6.1.5), encoded by ENTPD1 or ENTPD3 or ENTPD8. PMID 15652174, 16752921, 17095758. Closed in the default model.
- glucose + ITP → glucose-6-phosphate + H+ + IDP in the cytosol. MAR04486 (EC 2.7.1.1), encoded by HKDC1 or HK1 or HK2 or HK3. PMID 16906315, 7061426, 7150652, 8717435. Closed in the default model.
- fructose + ITP → fructose-6-phosphate + H+ + IDP in the cytosol. MAR04488 (EC 2.7.1.1), encoded by HKDC1 or HK1 or HK2 or HK3. PMID 16906315, 7061426, 7150652, 8717435. Closed in the default model.
- ITP + mannose → H+ + IDP + mannose-6-phosphate in the cytosol. MAR04492 (EC 2.7.1.1), encoded by HKDC1 or HK1 or HK2 or HK3. PMID 16906315, 7061426, 7150652, 8717435. Closed in the default model.
- glucosamine + ITP → glucosamine-6-phosphate + H+ + IDP in the cytosol. MAR04495 (EC 2.7.1.1), encoded by HKDC1 or HK1 or HK2 or HK3. PMID 16906315, 7061426, 7150652, 8717435. Closed in the default model.
- ATP + thioredoxin → dATP + H2O + oxidized thioredoxin in the cytosol. MAR04611 (EC 1.17.4.1), encoded by (RRM2B and TXN2 and RRM1 and RRM2) or (RRM2B and TXN and RRM1 and RRM2). PMID 6121703, 8074691.
- dATP + glucose → dADP + glucose-6-phosphate + H+ in the cytosol. MAR04487 (EC 2.7.1.1), encoded by HKDC1 or HK1 or HK2 or HK3. PMID 16906315, 7061426, 7150652, 8717435. Closed in the default model.
- dADP + H+ + PEP → dATP + pyruvate in the cytosol. MAR04421 (EC 2.7.1.40), encoded by PKM or PKLR. PMID 1009117, 7154942.
- dATP + fructose → dADP + fructose-6-phosphate + H+ in the cytosol. MAR04489 (EC 2.7.1.1), encoded by HKDC1 or HK1 or HK2 or HK3. PMID 16906315, 7061426, 7150652, 8717435. Closed in the default model.
- ADP + dADP → ATP + dAMP in the cytosol. MAR04480 (EC 2.7.4.11, 2.7.4.3), encoded by AK2 or ACADVL or AK6 or ACOX3 or AK1 or ACADM or AK7 or AK3 or ACAD8 or AK5 or AK9 or AK4 or AK8 or ACAD9. PMID 11768308. Closed in the default model.
- dAMP + H2O → deoxyadenosine + Pi in the cytosol. MAR04632 (EC 3.1.3.5), encoded by ACP3 or NT5C2 or NT5C1A or NT5C3A or NT5C or NT5E or NT5C3B or RBAK or NT5C1B or NT5M or NT5C1B-RDH14. PMID 11690631, 17405878, 6284244, 7999131. Closed in the default model.
- dATP + mannose → dADP + H+ + mannose-6-phosphate in the cytosol. MAR04493 (EC 2.7.1.1), encoded by HKDC1 or HK1 or HK2 or HK3. PMID 16906315, 7061426, 7150652, 8717435. Closed in the default model.
- dATP + glucosamine → dADP + glucosamine-6-phosphate + H+ in the cytosol. MAR04496 (EC 2.7.1.1), encoded by HKDC1 or HK1 or HK2 or HK3. PMID 16906315, 7061426, 7150652, 8717435.
- ADP + dATP → ATP + dADP in the cytosol. MAR04044 (EC 2.7.4.6), encoded by NME1-NME2 or NME3 or NME4 or NME5 or NME7 or NME6 or NME1 or NME2. PMID 11768308. Closed in the default model.
- ADP + thioredoxin → dADP + H2O + oxidized thioredoxin in the cytosol. MAR04612 (EC 1.17.4.1), encoded by (RRM2B and TXN2 and RRM1 and RRM2) or (RRM2B and TXN and RRM1 and RRM2). PMID 6121703, 8074691.
- GTP + thioredoxin → dGTP + H2O + oxidized thioredoxin in the cytosol. MAR04614 (EC 1.17.4.1), encoded by (RRM2B and TXN2 and RRM1 and RRM2) or (RRM2B and TXN and RRM1 and RRM2). PMID 6121703, 8074691.
- GDP + thioredoxin → dGDP + H2O + oxidized thioredoxin in the cytosol. MAR04615 (EC 1.17.4.1), encoded by (RRM2B and TXN2 and RRM1 and RRM2) or (RRM2B and TXN and RRM1 and RRM2). PMID 6121703, 8074691.
- CTP + thioredoxin → dCTP + H2O + oxidized thioredoxin in the cytosol. MAR04617 (EC 1.17.4.1), encoded by (RRM2B and TXN2 and RRM1 and RRM2) or (RRM2B and TXN and RRM1 and RRM2). PMID 6121703, 8074691.
- thioredoxin + UTP → dUTP + H2O + oxidized thioredoxin in the cytosol. MAR04618 (EC 1.17.4.1), encoded by (RRM2B and TXN2 and RRM1 and RRM2) or (RRM2B and TXN and RRM1 and RRM2). PMID 6121703, 8074691.
- CDP + thioredoxin → dCDP + H2O + oxidized thioredoxin in the cytosol. MAR04619 (EC 1.17.4.1), encoded by (RRM2B and TXN2 and RRM1 and RRM2) or (RRM2B and TXN and RRM1 and RRM2). PMID 6121703, 8074691.
- thioredoxin + UDP → dUDP + H2O + oxidized thioredoxin in the cytosol. MAR04621 (EC 1.17.4.1), encoded by (RRM2B and TXN2 and RRM1 and RRM2) or (RRM2B and TXN and RRM1 and RRM2). PMID 6121703, 8074691.
- 5-phosphoribosyl-4-carboxy-5-aminoimidazole + H+ ⇌ AIR + CO2 in the cytosol. MAR04804 (EC 4.1.1.21), encoded by PAICS. PMID 4772278.
- ATP + glutamine + H2O + N-formyl-GAR → 5-phosphoribosylformylglycinamidine + ADP + glutamate + H+ + Pi in the cytosol. MAR04808 (EC 6.3.5.3), encoded by PFAS. PMID 6722784.
- 5-phosphoribosylformylglycinamidine + ATP → ADP + AIR + 2 H+ + Pi in the cytosol. MAR04802 (EC 6.3.3.1), encoded by GART. PMID 4084560.
- 5-phosphoribosyl-4-carboxy-5-aminoimidazole + aspartate + ATP → ADP + H+ + Pi + SAICAR in the cytosol. MAR04810 (EC 6.3.2.6), encoded by PAICS. PMID 17224163.
- AICAR + fumarate ⇌ SAICAR in the cytosol. MAR04812 (EC 4.3.2.2), encoded by TNRC6B or ADSL. PMID 1872474.
- 10-formyl-THF + AICAR ⇌ FAICAR + THF in the cytosol. MAR04814 (EC 2.1.2.3), encoded by ATIC. PMID 11381136.
- GTP + uridine → GDP + H+ + UMP in the cytosol. MAR05301 (EC 2.7.1.48), encoded by UCK1 or UCK2 or UCKL1. Closed in the default model.
- H2O2 + urate ⇌ alloxan + 2 H+ + urea in the extracellular. MAR06603 (EC 1.11.1.7), encoded by PRDX6 or EPX or PXDN or PXDNL or LPO. PMID 10600166.
- ADP-ribose + H2O → AMP + 2 H+ + ribose-5-phosphate in the cytosol. MAR07144 (EC 3.6.1.13, 3.6.1.53), encoded by TRPM2 or NUDT5 or ADPRM or NUDT9. Closed in the default model.
- H2O + hypoxanthine + O2 → H2O2 + xanthine in the peroxisome. MAR08755 (EC 1.17.3.2), encoded by XDH. Closed in the default model.
- H2O + NAD+ + xanthine → H+ + NADH + urate in the peroxisome. MAR04648 (EC 1.17.1.4), encoded by XDH. PMID 11246119, 12632927. Closed in the default model.
- H2O + O2 + xanthine → H2O2 + urate in the peroxisome. MAR04650 (EC 1.17.3.2), encoded by XDH. PMID 16087479, 1643670, 16756494, 18600557, 8343533. Closed in the default model.
- ADP + GTP → ATP + GDP in the cytosol. MAR04016 (EC 2.7.4.6), encoded by NME1-NME2 or NME3 or NME4 or NME5 or NME7 or NME6 or NME1 or NME2. PMID 11768308. Closed in the default model.
- ADP + GTP → ATP + GDP in the mitochondria. MAR04018 (EC 2.7.4.6), encoded by NME1-NME2 or NME3 or NME4 or NME5 or NME7 or NME6 or NME1 or NME2. PMID 11768308. Closed in the default model.
- ADP + ITP → ATP + IDP in the cytosol. MAR04291 (EC 2.7.4.6), encoded by NME1-NME2 or NME3 or NME4 or NME5 or NME7 or NME6 or NME1 or NME2. PMID 11768308. Closed in the default model.
- ADP + dATP → ATP + dADP in the mitochondria. MAR04420 (EC 2.7.4.6), encoded by NME1-NME2 or NME3 or NME4 or NME5 or NME7 or NME6 or NME1 or NME2. PMID 11768308.
- ADP + dGTP → ATP + dGDP in the mitochondria. MAR04572 (EC 2.7.4.6), encoded by NME1-NME2 or NME3 or NME4 or NME5 or NME7 or NME6 or NME1 or NME2. PMID 11768308, 2546816, 2832402.